Transport, Outer Membrane in an organism or community that the file does not name
Subsystem of 947 (emmaatlls/git_repository), a genome-scale metabolic model of an organism or community that the file does not name. It holds 3 reactions.
The model file names no subsystems; reactions are grouped by the subsystem or pathway that their identifiers have in BiGG, VMH, KEGG or MetaCyc, so a group may be only a fragment of its pathway.

- H+ [periplasm] + Siroheme [extracellular space] → H+ [cytosol] + Siroheme [periplasm]. Siroheme ton dependend transport system  extracellular to periplasm, no gene assigned.
Boundary reactions, periplasm, both ways: Flavin adenine dinucleotide oxidized; 3 Hydroxytetradecanoic acid.